Nitrogen metabolism in Agrobacterium fabrum str. C58
Subsystem of Agrobacterium tumefaciens str. C58 (ModelSEED/ProjectNotebooks), a genome-scale metabolic model of Agrobacterium fabrum str. C58. It holds 6 reactions and 8 genes.
The model file names no subsystems; reactions are grouped by the subsystem or pathway that their identifiers have in BiGG, VMH, KEGG or MetaCyc, so a group may be only a fragment of its pathway.

1. Nitrous-oxide:(acceptor) oxidoreductase (NO-forming), EC 1.7.1.14
   2 NO + NADH + 2 H+ <-> H2O + Nitrous oxide + NAD  (cytosol)
   Genes: peg_4039 or peg_4040

2. Carbonic acid hydro-lyase, EC 4.2.1.1
   H2CO3 + H+ <-> H2O + CO2  (cytosol)
   Genes: peg_2321

3. Reduced azurin:oxygen oxidoreductase, EC 1.7.2.1
   NO + H2O + Oxidized azurin <-> 2 H+ + Nitrite + Reduced azurin  (cytosol)
   Genes: peg_4033

4. ammonium-hydroxide:NADP+ oxidoreductase, EC 1.6.6.-, 1.7.1.15, 1.7.1.4
   3 NADH + 5 H+ + Nitrite -> 2 H2O + NH3 + 3 NAD  (cytosol)
   Genes: peg_3216 or peg_3217 or peg_3218 or peg_1603

5. ammonium-hydroxide:NAD(P)+ oxidoreductase, EC 1.7.1.4
   3 NADPH + 5 H+ + Nitrite -> 2 H2O + NH3 + 3 NADP  (cytosol)
   Genes: peg_3217 or peg_3218 or peg_1603

6. carbamate hydro-lyase, EC 3.5.1.110, 4.2.1.104
   2 H+ + Carbamate <-> NH3 + CO2  (cytosol)
   Genes: none (spontaneous)

Genes: peg_4039, peg_4040, peg_3216, peg_3217, peg_3218, peg_1603, peg_2321, peg_4033